Lactobacillus salivarius ACS-116-V-Col5a (Tjmoutinho/Lactobacillus): Amino sugar and nucleotide sugar metabolism
Organism: Ligilactobacillus salivarius
17 reactions and 19 genes.
The model file names no subsystems; reactions are grouped by the subsystem or pathway that their identifiers have in BiGG, VMH, KEGG or MetaCyc, so a group may be only a fragment of its pathway.

1. N-Acetylneuraminate pyruvate-lyase (N-acetyl-D-mannosamine-forming), EC 2.7.1.59, 4.1.3.3, 4.2.1.66
   Neu5Ac ⇌ Pyruvate + N-Acetyl-D-mannosamine  (cytosol)
   Genes: 768728_._4_._peg_._1240 or 768728_._4_._peg_._1240

2. ATP:N-acyl-D-mannosamine 6-phosphotransferase, EC 2.7.1.60
   ATP + N-Acetyl-D-mannosamine ⇌ ADP + H+ + N-Acetylmannosamine 6-phosphate  (cytosol)
   Genes: 768728_._4_._peg_._1241

3. N-Acetyl-D-glucosamine 6-phosphate 2-epimerase, EC 5.1.3.9
   N-Acetyl-D-glucosamine 6-phosphate ⇌ N-Acetylmannosamine 6-phosphate  (cytosol)
   Genes: 768728_._4_._peg_._1239

4. ATP:L-arabinose 1-phosphotransferase, EC 2.7.1.46
   ATP + L-Arabinose ⇌ ADP + H+ + beta-L-Arabinose 1-phosphate  (cytosol)
   Genes: 768728_._4_._peg_._755

5. CDP-3,6-dideoxy-D-glucose 2-epimerase, EC 5.1.3.10
   CDPparatose ⇌ CDPtyvelose  (cytosol)
   Genes: 768728_._4_._peg_._900

6. N-Acetyl-D-glucosamine-6-phosphate amidohydrolase, EC 3.5.1.25
   H2O + N-Acetyl-D-glucosamine 6-phosphate ⇌ Acetate + D-Glucosamine phosphate  (cytosol)
   Genes: 768728_._4_._peg_._42

7. D-glucosamine-6-phosphate aminohydrolase (ketol isomerizing), EC 3.5.99.6
   H2O + D-Glucosamine phosphate → NH3 + D-fructose-6-phosphate  (cytosol)
   Genes: 768728_._4_._peg_._41

8. D-Glucosamine 1-phosphate 1,6-phosphomutase, EC 5.4.2.10
   D-Glucosamine1-phosphate ⇌ D-Glucosamine phosphate  (cytosol)
   Genes: 768728_._4_._peg_._1887 or 768728_._4_._peg_._1920

9. UTP:alpha-D-xylose-1-phosphate uridylyltransferase, EC 2.7.7.11
   UTP + alpha-D-Xylose 1-phosphate ⇌ PPi + H+ + UDP-xylose  (cytosol)
   Genes: 768728_._4_._peg_._1218

10. UDP-N-acetylmuramate:NADP+ oxidoreductase, EC 1.1.1.158, 1.3.1.98
   NADP + UDP-MurNAc ⇌ NADPH + H+ + UDP-N-acetylglucosamine enolpyruvate  (cytosol)
   Genes: 768728_._4_._peg_._1891

11. Phosphoenolpyruvate:UDP-N-acetyl-D-glucosamine 1-carboxyvinyl-transferase, EC 2.5.1.7
   UDP-N-acetylglucosamine + Phosphoenolpyruvate ⇌ Phosphate + UDP-N-acetylglucosamine enolpyruvate  (cytosol)
   Genes: 768728_._4_._peg_._260 or 768728_._4_._peg_._300

12. Acetyl-CoA:D-glucosamine-1-phosphate N-acetyltransferase, EC 2.3.1.157
   Acetyl-CoA + D-Glucosamine1-phosphate → CoA + H+ + N-Acetyl-D-glucosamine1-phosphate  (cytosol)
   Genes: 768728_._4_._peg_._595 and 768728_._4_._peg_._595

13. UTP:N-acetyl-alpha-D-glucosamine-1-phosphate uridylyltransferase, EC 2.7.7.23
   UTP + N-Acetyl-D-glucosamine1-phosphate ⇌ PPi + UDP-N-acetylglucosamine  (cytosol)
   Genes: (768728_._4_._peg_._595 and 768728_._4_._peg_._595) or 768728_._4_._peg_._883

14. UDP-N-acetyl-D-glucosamine 2-epimerase, EC 3.2.1.183, 5.1.3.14
   H2O + UDP-N-acetylglucosamine → UDP + N-Acetyl-D-mannosamine  (cytosol)
   Genes: 768728_._4_._peg_._900

15. UDP-N-acetyl-D-glucosamine 4-epimerase, EC 5.1.3.2, 5.1.3.7
   UDP-N-acetylglucosamine ⇌ UDP-N-acetyl-D-galactosamine  (cytosol)
   Genes: 768728_._4_._peg_._1205 or 768728_._4_._peg_._167 or 768728_._4_._peg_._1732

16. UDP-N-acetyl-D-glucosamine 2-epimerase, EC 5.1.3.14
   UDP-N-acetylglucosamine ⇌ UDP-N-acetyl-D-mannosamine  (cytosol)
   Genes: 768728_._4_._peg_._900

17. ATP:D-galacturonate 1-phosphotransferase, EC 2.7.1.44
   ATP + D-Galacturonate ⇌ ADP + H+ + D-Galacturonate 1-phosphate  (cytosol)
   Genes: 768728_._4_._peg_._1829

Genes: 768728_._4_._peg_._1240, 768728_._4_._peg_._755, 768728_._4_._peg_._900, 768728_._4_._peg_._1205, 768728_._4_._peg_._167, 768728_._4_._peg_._1732, 768728_._4_._peg_._42, 768728_._4_._peg_._1218, 768728_._4_._peg_._1241, 768728_._4_._peg_._41, 768728_._4_._peg_._1239, 768728_._4_._peg_._1891, 768728_._4_._peg_._260, 768728_._4_._peg_._300, 768728_._4_._peg_._595, 768728_._4_._peg_._1829, 768728_._4_._peg_._1887, 768728_._4_._peg_._1920, 768728_._4_._peg_._883